Organism: Mus musculus
Category: Metabolic
Propagated by homology from PW024397

## Reactions among these elements
1. Dihydroxyacetone phosphate + NADH => Glycerol 3-phosphate + NAD; enzyme: Glycerol-3-phosphate dehydrogenase [NAD(+)], cytoplasmic (Gpd1)
2. Erucoyl-CoA + Glycerol 3-phosphate => Coenzyme A + LysoPA(22:1(13Z)/0:0); enzyme: Glycerol-3-phosphate acyltransferase (Gpam)
3. LysoPA(22:1(13Z)/0:0) + Palmitoleyl-CoA => Coenzyme A + PA(22:1(13Z)/16:1(9Z)); enzyme: 1-Acyl-sn-glycerol-3-phosphate acyltransferase
4. PA(22:1(13Z)/16:1(9Z)) + Water => DG(22:1(13Z)/16:1(9Z)/0:0) + Phosphate; enzyme: Phosphatidate phosphatase
5. DG(22:1(13Z)/16:1(9Z)/0:0) + Eicosapentaenoyl-CoA => TG(22:1(13Z)/16:1(9Z)/20:5(5Z,8Z,11Z,14Z,17Z)) + Coenzyme A; enzyme: Diacylglycerol O-acyltransferase

## Proteins
Glycerol-3-phosphate dehydrogenase [NAD(+)], cytoplasmic (Gpd1, P13707); Glycerol-3-phosphate dehydrogenase [NAD(+)], cytoplasmic (Gpd1, Q5DTS5); Glycerol-3-phosphate acyltransferase; 1-acyl-sn-glycerol-3-phosphate acyltransferase

## Genes in the diagram
Gpam, Agpat1, Lpin1, Dgat1

## Metabolites
Coenzyme A; DG(22:1(13Z)/16:1(9Z)/0:0); Dihydroxyacetone phosphate; Eicosapentaenoyl-CoA; Erucoyl-CoA; Glycerol 3-phosphate; Hydrogen Ion; LysoPA(22:1(13Z)/0:0); NAD; NADH; PA(22:1(13Z)/16:1(9Z)); Palmitoleyl-CoA; Phosphate; TG(22:1(13Z)/16:1(9Z)/20:5(5Z,8Z,11Z,14Z,17Z)); Water

## Description
A triglyceride (TG, triacylglycerol, TAG, or triacylglyceride) is an ester derived from glycerol and three fatty acids. Triglycerides are the main constituents of body fat in humans and other animals, as well as vegetable fat. They are also present in the blood to enable the bidirectional transference of adipose fat and blood glucose from the liver, and are a major component of human skin oils. (Wikipedia) De novo biosynthesis of triglycerides is also known as the phosphatidic acid pathway, and it is mainly associated with the liver and adipose tissue. All membrane-localized enzymes are coloured dark green in the image. First, dihydroxyacetone phosphate (or glycerone phosphate) from glycolysis is used by the cytosolic enzyme glycerol-3-phosphate dehydrogenase [NAD(+)] to synthesize sn-glycerol 3-phosphate. Second, the mitochondrial outer membrane enzyme glycerol-3-phosphate acyltransferase esterifies an acyl-group to the sn-1 position of sn-glycerol 3-phosphate to form 1-acyl-sn-glycerol 3-phosphate (lysophosphatidic acid or LPA). The next three steps are localized to the endoplasmic reticulum membrane. The enzyme 1-acyl-sn-glycerol-3-phosphate acyltransferase converts LPA into phosphatidic acid (1,2-diacyl-sn-glycerol 3-phosphate) by esterifying an acyl-group to the sn-2 position of the glycerol backbone. Next, magnesium-dependent phosphatidate phosphatase catalyzes the conversion of phosphatidic acid into diacylglycerol. Last, the enzyme diacylglycerol O-acyltransferase synthesizes triacylglycerol from diacylglycerol and a fatty acyl-CoA.

Pathway: De Novo Triacylglycerol Biosynthesis TG(22:1(13Z)/16:1(9Z)/20:5(5Z,8Z,11Z,14Z,17Z)) (PW138552)